bin14_IDBA_re-assembly_contigs.fa_assembly.RAST.mdl (vicru93/Community-scale-metabolic-modelling-in-AD): Phenylalanine, tyrosine and tryptophan biosynthesis
Organism: an organism or community that the file does not name
15 reactions and 23 genes.
The model file names no subsystems; reactions are grouped by the subsystem or pathway that their identifiers have in BiGG, VMH, KEGG or MetaCyc, so a group may be only a fragment of its pathway.

- ATP + Shikimate → ADP + H+ + 3-phosphoshikimate in the cytosol. ATP:shikimate 3-phosphotransferase (EC 2.7.1.71), encoded by bin14_IDBA_re-assembly_contigs.fa_assembly.RAST.CDS.1264 and bin14_IDBA_re-assembly_contigs.fa_assembly.RAST.CDS.1264_mRNA.
- Phosphoenolpyruvate + 3-phosphoshikimate ⇌ Phosphate + 5-O--1-Carboxyvinyl-3-phosphoshikimate in the cytosol. Phosphoenolpyruvate:3-phosphoshikimate 5-O-(1-carboxyvinyl)-transferase (EC 2.5.1.19), encoded by bin14_IDBA_re-assembly_contigs.fa_assembly.RAST.CDS.1711 and bin14_IDBA_re-assembly_contigs.fa_assembly.RAST.CDS.1711_mRNA.
- DAHP → Phosphate + 5-Dehydroquinate in the cytosol. 2-Dehydro-3-deoxy-D-arabino-heptonate 7-phosphate phosphate-lyase (cyclyzing) (EC 4.2.3.4), encoded by bin14_IDBA_re-assembly_contigs.fa_assembly.RAST.CDS.1616_mRNA and bin14_IDBA_re-assembly_contigs.fa_assembly.RAST.CDS.1616.
- 5-Dehydroquinate → H2O + 3-Dehydroshikimate in the cytosol. 3-Dehydroquinate hydro-lyase (EC 4.2.1.10), encoded by bin14_IDBA_re-assembly_contigs.fa_assembly.RAST.CDS.982_mRNA and bin14_IDBA_re-assembly_contigs.fa_assembly.RAST.CDS.982.
- NADP + Shikimate ⇌ NADPH + H+ + 3-Dehydroshikimate in the cytosol. Shikimate:NADP+ 3-oxidoreductase (EC 1.1.1.282, 1.1.1.25), encoded by bin14_IDBA_re-assembly_contigs.fa_assembly.RAST.CDS.632 and bin14_IDBA_re-assembly_contigs.fa_assembly.RAST.CDS.632_mRNA.
- L-Glutamine + Chorismate → Pyruvate + L-Glutamate + H+ + Anthranilate in the cytosol. Chorismate pyruvate-lyase (amino-accepting) (EC 4.1.3.27), encoded by bin14_IDBA_re-assembly_contigs.fa_assembly.RAST.CDS.115_mRNA and bin14_IDBA_re-assembly_contigs.fa_assembly.RAST.CDS.114 and bin14_IDBA_re-assembly_contigs.fa_assembly.RAST.CDS.115.
- Anthranilate + PRPP → PPi + H+ + N-5-phosphoribosyl-anthranilate in the cytosol. N-(5-Phospho-D-ribosyl)anthranilate:pyrophosphate phosphoribosyl-transferase (EC 2.4.2.18), encoded by bin14_IDBA_re-assembly_contigs.fa_assembly.RAST.CDS.113 and bin14_IDBA_re-assembly_contigs.fa_assembly.RAST.CDS.113_mRNA.
- N-5-phosphoribosyl-anthranilate ⇌ 1-(2-carboxyphenylamino)-1-deoxyribulose 5-phosphate in the cytosol. N-(5-Phospho-beta-D-ribosyl)anthranilate ketol-isomerase (EC 5.3.1.24), encoded by bin14_IDBA_re-assembly_contigs.fa_assembly.RAST.CDS.111 and bin14_IDBA_re-assembly_contigs.fa_assembly.RAST.CDS.111_mRNA.
- H+ + 1-(2-carboxyphenylamino)-1-deoxyribulose 5-phosphate → H2O + CO2 + Indoleglycerol phosphate in the cytosol. 1-(2-Carboxyphenylamino)-1-deoxy-D-ribulose-5-phosphate carboxy-lyase(cyclizing) (EC 4.1.1.48), encoded by bin14_IDBA_re-assembly_contigs.fa_assembly.RAST.CDS.112 and bin14_IDBA_re-assembly_contigs.fa_assembly.RAST.CDS.112_mRNA.
- Indoleglycerol phosphate ⇌ Glyceraldehyde3-phosphate + indol in the cytosol. (1S,2R)-1-C-(indol-3-yl)glycerol 3-phosphate D-glyceraldehyde-3-phosphate-lyase (EC 4.1.2.8, 4.2.1.20), encoded by bin14_IDBA_re-assembly_contigs.fa_assembly.RAST.CDS.109_mRNA and bin14_IDBA_re-assembly_contigs.fa_assembly.RAST.CDS.110 and bin14_IDBA_re-assembly_contigs.fa_assembly.RAST.CDS.109 and bin14_IDBA_re-assembly_contigs.fa_assembly.RAST.CDS.110_mRNA.
- L-Serine + indol → H2O + L-Tryptophan in the cytosol. L-serine hydro-lyase (adding indole; L-tryptophan-forming) (EC 4.2.1.20, 4.2.1.122), encoded by bin14_IDBA_re-assembly_contigs.fa_assembly.RAST.CDS.109_mRNA and bin14_IDBA_re-assembly_contigs.fa_assembly.RAST.CDS.110 and bin14_IDBA_re-assembly_contigs.fa_assembly.RAST.CDS.109 and bin14_IDBA_re-assembly_contigs.fa_assembly.RAST.CDS.110_mRNA.
- NH3 + Chorismate → H2O + Pyruvate + H+ + Anthranilate in the cytosol. chorismate pyruvate-lyase (amino-accepting; anthranilate-forming) (EC 4.1.3.27), encoded by bin14_IDBA_re-assembly_contigs.fa_assembly.RAST.CDS.115_mRNA and bin14_IDBA_re-assembly_contigs.fa_assembly.RAST.CDS.114 and bin14_IDBA_re-assembly_contigs.fa_assembly.RAST.CDS.115.
- Chorismate → Prephenate in the cytosol. Chorismate pyruvatemutase (EC 5.4.99.5), no gene assigned.
- NAD + Prephenate → NADH + CO2 + p-hydroxyphenylpyruvate in the cytosol. Prephenate:NAD+ oxidoreductase(decarboxylating) (EC 1.3.1.12), encoded by bin14_IDBA_re-assembly_contigs.fa_assembly.RAST.CDS.1711 and bin14_IDBA_re-assembly_contigs.fa_assembly.RAST.CDS.1711_mRNA.
- H+ + Prephenate → H2O + CO2 + Phenylpyruvate in the cytosol. prephenate hydro-lyase (decarboxylating; phenylpyruvate-forming) (EC 4.2.1.91, 4.2.1.51), no gene assigned.